1496.5991.PATRIC.KEGGprot.bhi (csbl/cdifficile_diet_interactions): One carbon pool by folate
Organism: an organism or community that the file does not name
14 reactions and 8 genes.
The model file names no subsystems; reactions are grouped by the subsystem or pathway that their identifiers have in BiGG, VMH, KEGG or MetaCyc, so a group may be only a fragment of its pathway.
The model names genes by KEGG entries, such as cdf:CD630_34560. These are probably homologs, not this organism's own genes.

reaction | equation | compartment | EC | gene rule | PMID
5-Formyltetrahydrofolate Cyclo-Ligase | 5-Formyltetrahydrofolate + ATP -> ADP + Phosphate + 5-10-Methenyltetrahydrofolate | cytosol | 6.3.3.2 | cdf:CD630_34560 | -
Methenyltetrahydrofolate Cyclohydrolase | H+ + 10-Formyltetrahydrofolate <-> 5-10-Methenyltetrahydrofolate + H2O | cytosol | 3.5.4.9 | pdc:CDIF630_00836 | -
Methylenetetrahydrofolate Dehydrogenase (Nadp+) | NADPH + 5-10-Methenyltetrahydrofolate <-> NADP + 5-10-Methylenetetrahydrofolate | cytosol | 1.5.1.5 | pdc:CDIF630_00836 | -
5-Methyltetrahydrofolate:Nad+ Oxidoreductase | NADH + H+ + 5-10-Methylenetetrahydrofolate <-> NAD + 5-Methyltetrahydrofolate | cytosol | 1.5.1.20 | tid:Thein_1161 or pdc:CDIF630_00838 | -
5,10-methylenetetrahydrofolate reductase (FADH)-(NADP) | NADPH + H+ + 5-10-Methylenetetrahydrofolate <-> NADP + 5-Methyltetrahydrofolate | cytosol | 1.5.1.20 | tid:Thein_1161 or pdc:CDIF630_00838 | -
5-Formiminotetrahydrofolate ammonia-lyase (cyclizing) | 5-Formiminotetrahydrofolate + 2 H+ <-> NH3 + 5-10-Methenyltetrahydrofolate | cytosol | 4.3.1.4 | bbau:AEM51_01765 | -
5-Formyltetrahydrofolate:L-glutamate N-formiminotransferase | L-Glutamate + 5-Formyltetrahydrofolate -> N-Formyl-L-glutamate + H+ + Tetrahydrofolate | cytosol | 2.1.2.5 | bbau:AEM51_01765 | -
5,6,7,8-Tetrahydrofolate:Nadp+ Oxidoreductase | Folate + 2 NADPH + 2 H+ <-> 2 NADP + Tetrahydrofolate | cytosol | 1.5.1.3 | magq:MGMAQ_1565 or dat:HRM2_08780 | -
5,6,7,8-tetrahydrofolate:NADP+ oxidoreductase | NADP + Tetrahydrofolate <-> NADPH + H+ + Dihydrofolate | cytosol | 1.5.1.3 | magq:MGMAQ_1565 or dat:HRM2_08780 | -
Dihydrofolate:NAD+ oxidoreductase | Dihydrofolate + NAD <-> NADH + H+ + Folate | cytosol | 1.5.1.3 | magq:MGMAQ_1565 or dat:HRM2_08780 | -
5,6,7,8-Tetrahydrofolate:NAD+ oxidoreductase | 2 NAD + Tetrahydrofolate <-> 2 NADH + 2 H+ + Folate | cytosol | 1.5.1.3 | magq:MGMAQ_1565 or dat:HRM2_08780 | -
Dihydrofolate:NADP+ oxidoreductase | NADP + Dihydrofolate <-> NADPH + H+ + Folate | cytosol | 1.5.1.3 | magq:MGMAQ_1565 or dat:HRM2_08780 | -
5,6,7,8-Tetrahydrofolate:NAD+ oxidoreductase | NADH + H+ + Dihydrofolate <-> NAD + Tetrahydrofolate | cytosol | 1.5.1.3 | magq:MGMAQ_1565 or dat:HRM2_08780 | -
Formate--Tetrahydrofolate Ligase | ATP + Formate + Tetrahydrofolate <-> ADP + Phosphate + 10-Formyltetrahydrofolate | cytosol | 6.3.4.3 | cdf:CD630_07180 | -

Genes: magq:MGMAQ_1565, dat:HRM2_08780, tid:Thein_1161, pdc:CDIF630_00838, pdc:CDIF630_00836, cdf:CD630_07180, cdf:CD630_34560, bbau:AEM51_01765